purine ribonucleosides degradation in Klebsiella oxytoca
Subsystem of Klebsiella_oxytoca_Metacyc (JunGeng/Microbiota-D3), a genome-scale metabolic model of Klebsiella oxytoca. It holds 6 reactions and 5 genes.

1. guanosine phosphorylase (RXN0-5199), EC 2.4.2.15, 2.4.2.1
   guanosine + phosphate ⇌ guanine + alpha-D-ribose-1-phosphate  (system)
   Genes: ppnP [WP_004099395.1] or WP_032747853.1 or WP_047723146.1

2. inosine phosphorylase (INOPHOSPHOR-RXN), EC 2.4.2.1
   inosine + phosphate ⇌ hypoxanthine + alpha-D-ribose-1-phosphate  (system)
   Genes: ppnP [WP_004099395.1] or WP_032747853.1 or WP_047723146.1
   Evidence: PMID 11337031

3. adenosine phosphorylase (ADENPHOSPHOR-RXN), EC 2.4.2.1
   adenosine + phosphate ⇌ adenine + alpha-D-ribose-1-phosphate  (system)
   Genes: ppnP [WP_004099395.1] or WP_032747853.1

4. phosphodeoxyribomutase;alpha-D-ribose 1,5-phosphomutase (PPENTOMUT-RXN), EC 5.4.2.7
   alpha-D-ribose-1-phosphate ⇌ ribose-5-phosphate  (system)
   Genes: WP_014837353.1

5. adenosine deaminase (ADENODEAMIN-RXN), EC 3.5.4.4
   adenosine + H+ + H2O → ammonium + inosine  (system)
   Genes: WP_025105823.1

6. xanthosine phosphorylase;purine nucleoside phosphorylase (XANTHOSINEPHOSPHORY-RXN), EC 2.4.2.1
   phosphate + xanthosine → alpha-D-ribose-1-phosphate + xanthine  (system)
   Genes: ppnP [WP_004099395.1] or WP_047723146.1
   Evidence: PMID 11337031, 12180982

Genes: ppnP, WP_032747853.1, WP_047723146.1, WP_025105823.1, WP_014837353.1